One subsystem of Path2Models BMID000000141904, a genome-scale metabolic model of Ketogulonicigenium vulgare (strain Y25): 19 reactions and 33 genes.
The model assigns no subsystems; reactions are grouped by the KEGG pathway of their KEGG reaction, so a group may be only a fragment of its pathway. Arrows are two-way because the pipeline did not curate directions.

1. pyruvate:pyruvate acetaldehydetransferase (decarboxylating), EC 2.2.1.6, 4.1.3.18
   H(+) + 2 pyruvate ⇌ CO(2) + 2-acetyllactate  (intracellular)
   Genes: EIO_1177 or EIO_1178 or MetaCyc_GHQW_1177_MONOMER or MetaCyc_GHQW_1178_MONOMER
   KEGG R00006, R00226

2. 2,3-Dihydroxy-3-methylbutanoate:NADP+ oxidoreductase (isomerizing), EC 1.1.1.86
   H(+) + 2-acetyllactate + NADPH ⇌ NADP(+) + 2,3-dihydroxy-3-methylbutanoate  (intracellular)
   Genes: EIO_0997 or MetaCyc_GHQW_997_MONOMER
   KEGG R03051, R04439

3. 2,3-Dihydroxy-3-methylbutanoate hydro-lyase, EC 4.2.1.9
   2,3-dihydroxy-3-methylbutanoate ⇌ H2O + 3-methyl-2-oxobutanoate  (intracellular)
   Genes: EIO_0485 or MetaCyc_GHQW_485_MONOMER
   KEGG R01209, R04441

4. L-Valine:2-oxoglutarate aminotransferase, EC 2.6.1.42, 2.6.1.6
   3-methyl-2-oxobutanoate + L-glutamate ⇌ L-valine zwitterion + 2-oxoglutarate  (intracellular)
   Genes: EIO_2741 or EIO_2780 or EIO_3016 or MetaCyc_GHQW_3015_MONOMER or MetaCyc_GHQW_2739_MONOMER or MetaCyc_GHQW_2779_MONOMER
   KEGG R01214

5. (R)-Pantoate:NADP+ 2-oxidoreductase, EC 1.1.1.169
   H(+) + NADPH + 2-dehydropantoate ⇌ NADP(+) + (R)-pantoate  (intracellular)
   Genes: EIO_3247
   KEGG R02472

6. 5,6-Dihydrouracil:NADP+ oxidoreductase, EC 1.3.1.1, 1.3.1.2
   H(+) + uracil + NADPH ⇌ NADP(+) + 5,6-dihydrouracil  (intracellular)
   KEGG R00978

7. 5,6-Dihydrouracil amidohydrolase, EC 3.5.2.2
   H2O + 5,6-dihydrouracil ⇌ H(+) + N-carbamoyl-beta-alaninate  (intracellular)
   Genes: EIO_1010 or EIO_3239 or MetaCyc_GHQW_3133_MONOMER or MetaCyc_GHQW_3238_MONOMER or MetaCyc_GHQW_3006_MONOMER or MetaCyc_GHQW_786_MONOMER or MetaCyc_GHQW_1010_MONOMER
   KEGG R02269

8. N-Carbamoyl-beta-alanine amidohydrolase, EC 3.5.1.6
   2 H(+) + H2O + N-carbamoyl-beta-alaninate ⇌ CO(2) + beta-alanine zwitterion + NH4(+)  (intracellular)
   Genes: MetaCyc_GHQW_1008_MONOMER
   KEGG R00905

9. N-[(R)-4'-Phosphopantothenoyl]-L-cysteine carboxy-lyase, EC 4.1.1.36
   H(+) + N-[(R)-4-phosphonatopantothenoyl]-L-cysteinate ⇌ CO(2) + D-pantetheine 4'-phosphate  (intracellular)
   Genes: EIO_0243 or MetaCyc_GHQW_243_MONOMER
   KEGG R03269

10. ATP:pantothenate 4'-phosphotransferase, EC 2.7.1.33, 2.7.1.34
   H(+) + D-pantetheine 4'-phosphate + ADP ⇌ pantetheine + ATP  (intracellular)
   Genes: EIO_0815
   KEGG R02971

11. ATP:pantetheine-4'-phosphate adenylyltransferase, EC 2.7.7.3
   H(+) + ATP + D-pantetheine 4'-phosphate ⇌ diphosphate(3-) + 3'-dephospho-CoA(2-)  (intracellular)
   Genes: EIO_2116 or MetaCyc_GHQW_2116_MONOMER
   KEGG R03035

12. ATP:dephospho-CoA 3'-phosphotransferase, EC 2.7.1.24
   H(+) + CoA + ADP ⇌ ATP + 3'-dephospho-CoA(2-)  (intracellular)
   Genes: EIO_2757 or MetaCyc_GHQW_2756_MONOMER
   KEGG R00130

13. Dephospho-CoA nucleotidohydrolase, EC 3.6.1.9
   H2O + 3'-dephospho-CoA(2-) ⇌ 2 H(+) + AMP + D-pantetheine 4'-phosphate  (intracellular)
   Genes: EIO_2116
   KEGG R03036

14. [Acyl-carrier-protein] 4'-pantetheine-phosphohydrolase, EC 3.1.4.14
   H2O + holo-[acyl-carrier protein] ⇌ apo-[acyl-carrier protein] + D-pantetheine 4'-phosphate  (intracellular)
   KEGG R01623

15. CoA:apo-[acyl-carrier-protein] pantetheinephosphotransferase, EC 2.7.8.-, 2.7.8.7
   CoA + apo-[acyl-carrier protein] ⇌ adenosine 3',5'-bisphosphate + holo-[acyl-carrier protein]  (intracellular)
   Genes: EIO_0604 or MetaCyc_GHQW_604_MONOMER
   KEGG R01625

16. (R)-4'-Phosphopantothenate:L-cysteine ligase, EC 6.3.2.5
   H(+) + diphosphate(3-) + AMP + N-[(R)-4-phosphonatopantothenoyl]-L-cysteinate ⇌ ATP + (R)-4'-phosphopantothenate + L-cysteine zwitterion  (intracellular)
   Genes: EIO_0243
   KEGG R04230

17. (R)-4'-Phosphopantothenate:L-cysteine ligase, EC 6.3.2.5
   (R)-4'-phosphopantothenate + L-cysteine zwitterion + CTP(3-) ⇌ H(+) + diphosphate(3-) + CMP + N-[(R)-4-phosphonatopantothenoyl]-L-cysteinate  (intracellular)
   Genes: EIO_0243 or MetaCyc_GHQW_243_MONOMER
   KEGG R04231

18. ATP:pantothenate 4'-phosphotransferase, EC 2.7.1.33
   H(+) + N-[(R)-4-phosphonatopantothenoyl]-L-cysteinate + ADP ⇌ ATP + N-[(R)-pantothenoyl]-L-cysteinate  (intracellular)
   Genes: EIO_0815
   KEGG R04391

19. ATP:pantothenate 4'-phosphotransferase, EC 2.7.1.33
   H(+) + (R)-4'-phosphopantothenate + ADP ⇌ ATP + (R)-pantothenate  (intracellular)
   Genes: EIO_0815 or MetaCyc_GHQW_815_MONOMER
   KEGG R03018

Subsystem: Pantothenate and CoA biosynthesis